1261061.4 (emmamglass/Gardnerella_Pangenome): Exchange and demand reactions
Organism: Gardnerella pickettii JCP7719
46 reactions.

Boundary reactions, extracellular, both ways: Na+; 4MOP; Co3+; Tetrathionate; Ca2+; L-Histidine; TPP; Fe2+; Manganese(IV) oxide; 3MOP; fe3; Dethiobiotin; Mg; FADH2; K+; ps_BS; Squalene 2,3-oxide; H+; O2; methymenaquinol 7; Phosphate; L-Alanine; L-Arginine; L-Asparagine; L-Aspartate; L-Cysteine; L-Glutamine; L-Glutamate; Glycine; L-Isoleucine; L-Leucine; L-Lysine; L-Methionine; L-Phenylalanine; L-Proline; L-Serine; L-Threonine; L-Tryptophan; L-Tyrosine; L-Valine; D-Glucose; Co2+; Mn2+; Cl-; Histidine.
Boundary reactions, cytosol, leaves the system: Biomass.